KBase model GCF_000348805.1: Purine metabolism
Organism: Blattabacterium cuenoti BPAA
34 reactions and 20 genes.
The model file names no subsystems; reactions are grouped by the subsystem or pathway that their identifiers have in BiGG, VMH, KEGG or MetaCyc, so a group may be only a fragment of its pathway.

1. inosine:phosphate alpha-D-ribosyltransferase, EC 2.4.2.1, 2.4.2.15
   Phosphate + Inosine <=> HYXN + Ribose 1-phosphate  (cytosol)
   Genes: BPAA_RS01315

2. Deoxyinosine:orthophosphate ribosyltransferase, EC 2.4.2.1, 2.4.2.4
   Phosphate + Deoxyinosine <=> HYXN + deoxyribose-1-phosphate  (cytosol)
   Genes: BPAA_RS01315

3. Deoxyadenosine:orthophosphate ribosyltransferase, EC 2.4.2.1
   Phosphate + Deoxyadenosine <=> Adenine + deoxyribose-1-phosphate  (cytosol)
   Genes: BPAA_RS01315

4. Adenosine:phosphate alpha-D-ribosyltransferase, EC 2.4.2.1
   Phosphate + Adenosine <=> Adenine + Ribose 1-phosphate  (cytosol)
   Genes: BPAA_RS01315

5. guanosine:phosphate alpha-D-ribosyltransferase, EC 2.4.2.1, 2.4.2.15
   Phosphate + Guanosine <=> Guanine + Ribose 1-phosphate  (cytosol)
   Genes: BPAA_RS01315

6. Deoxyguanosine:orthophosphate ribosyltransferase, EC 2.4.2.1, 2.4.2.4
   Phosphate + Deoxyguanosine <=> Guanine + deoxyribose-1-phosphate  (cytosol)
   Genes: BPAA_RS01315

7. Xanthosine:orthophosphate ribosyltransferase, EC 2.4.2.-, 2.4.2.1
   Phosphate + Xanthosine <=> XAN + Ribose 1-phosphate  (cytosol)
   Genes: BPAA_RS01315

8. ATP:AMP phosphotransferase, EC 2.7.4.3
   ATP + AMP + H+ <=> 2 ADP  (cytosol)
   Genes: BPAA_RS02085

9. 1-(5-Phospho-D-ribosyl)-5-amino-4-imidazolecarboxylate carboxy-lyase, EC 4.1.1.21
   H+ + 5'-Phosphoribosyl-4-carboxy-5-aminoimidazole <=> CO2 + AIR  (cytosol)
   Genes: BPAA_RS00775 or BPAA_RS00775

10. 2-(Formamido)-N1-(5-phosphoribosyl)acetamidine cyclo-ligase (ADP-forming), EC 6.3.3.1
   ATP + 5'-Phosphoribosylformylglycinamidine <=> ADP + Phosphate + H+ + AIR  (cytosol)
   Genes: BPAA_RS00790

11. rxn04457
   5-Hydroxy-2-oxo-4-ureido-2,5-dihydro-1H-imidazole-5-carboxylate => CO2 + (R)-Allantoin  (cytosol)

12. 5-phosphoribosylamine:diphosphate phospho-alpha-D-ribosyltransferase (glutamate-amidating), EC 2.4.2.14
   H2O + L-Glutamine + PRPP => PPi + L-Glutamate + H+ + 5-Phosphoribosylamine  (cytosol)
   Genes: BPAA_RS00785

13. 5-Phospho-D-ribosylamine:glycine ligase (ADP-forming), EC 6.3.4.13
   ATP + Glycine + 5-Phosphoribosylamine => ADP + Phosphate + H+ + GAR  (cytosol)
   Genes: BPAA_RS00805

14. 10-Formyltetrahydrofolate:5'-phosphoribosylglycinamide formyltransferase, EC 2.1.2.2
   10-Formyltetrahydrofolate + GAR <=> H+ + Tetrahydrofolate + N-Formyl-GAR  (cytosol)
   Genes: BPAA_RS00795

15. 10-Formyltetrahydrofolate:5'-phosphoribosyl-5-amino-4-imidazolecarboxamide formyltransferase, EC 2.1.2.3
   10-Formyltetrahydrofolate + AICAR <=> Tetrahydrofolate + FAICAR  (cytosol)
   Genes: BPAA_RS00800

16. IMP 1,2-hydrolase (decyclizing), EC 2.1.2.3, 3.5.4.10
   H2O + IMP <=> FAICAR  (cytosol)
   Genes: BPAA_RS00800

17. 5'-Phosphoribosylformylglycinamide:L-glutamine amido-ligase (ADP-forming), EC 6.3.5.3
   H2O + ATP + L-Glutamine + N-Formyl-GAR => ADP + Phosphate + L-Glutamate + H+ + 5'-Phosphoribosylformylglycinamidine  (cytosol)
   Genes: BPAA_RS00770

18. ATP:GDP phosphotransferase, EC 2.7.4.6
   ATP + GDP <=> ADP + GTP  (cytosol)
   Genes: BPAA_RS00935

19. IMP:L-aspartate ligase (GDP-forming), EC 6.3.4.4
   GTP + L-Aspartate + IMP => Phosphate + GDP + 2 H+ + Adenylosuccinate  (cytosol)
   Genes: BPAA_RS00760

20. N6-(1,2-dicarboxyethyl)AMP AMP-lyase (fumarate-forming), EC 4.3.2.2
   Adenylosuccinate <=> AMP + Fumarate  (cytosol)
   Genes: BPAA_RS00765

21. 1-(5'-Phosphoribosyl)-5-amino-4-(N-succinocarboxamide)-imidazole AMP-lyase, EC 4.3.2.2
   SAICAR <=> H+ + Fumarate + AICAR  (cytosol)
   Genes: BPAA_RS00765

22. ATP:(d)GMP phosphotransferase, EC 2.7.4.12, 2.7.4.8
   ATP + H+ + dGMP <=> ADP + dGDP  (cytosol)
   Genes: BPAA_RS01715

23. ATP:dGDP phosphotransferase, EC 2.7.4.6
   ATP + dGDP <=> ADP + dGTP  (cytosol)
   Genes: BPAA_RS00935

24. 1-(5-Phosphoribosyl)-5-amino-4-carboxyimidazole:L-aspartate ligase (ADP-forming), EC 6.3.2.6
   ATP + L-Aspartate + 5'-Phosphoribosyl-4-carboxy-5-aminoimidazole => ADP + Phosphate + H+ + SAICAR  (cytosol)
   Genes: BPAA_RS00780

25. ATP:IDP phosphotransferase, EC 2.7.4.6
   ATP + IDP <=> ADP + ITP  (cytosol)
   Genes: BPAA_RS00935

26. 2'-Deoxyadenosine 5'-diphosphate:oxidized-thioredoxin 2'-oxidoreductase, EC 1.17.4.1
   ADP + trdrd => H2O + dADP + trdox  (cytosol)
   Genes: BPAA_RS00655 or BPAA_RS01655

27. ATP:dAMP phosphotransferase, EC 2.7.4.11, 2.7.4.3
   ATP + H+ + dAMP <=> ADP + dADP  (cytosol)
   Genes: BPAA_RS02085

28. ATP:dADP phosphotransferase, EC 2.7.4.6
   ATP + dADP <=> ADP + dATP  (cytosol)
   Genes: BPAA_RS00935

29. Urea amidohydrolase, EC 3.5.1.5
   H2O + 2 H+ + Urea => CO2 + 2 NH3  (cytosol)
   Genes: BPAA_RS00685 and BPAA_RS00690

30. IMP:NAD+ oxidoreductase, EC 1.1.1.205
   H2O + NAD + IMP <=> NADH + H+ + XMP  (cytosol)
   Genes: BPAA_RS02360

31. Xanthosine-5'-phosphate:L-glutamine amido-ligase (AMP-forming), EC 6.3.5.2
   H2O + ATP + L-Glutamine + XMP => PPi + AMP + L-Glutamate + 3 H+ + GMP  (cytosol)
   Genes: BPAA_RS00810

32. ATP:GMP phosphotransferase, EC 2.7.4.8
   ATP + H+ + GMP <=> ADP + GDP  (cytosol)
   Genes: BPAA_RS01715

33. 2'-Deoxyguanosine 5'-diphosphate:oxidized-thioredoxin 2'-oxidoreductase, EC 1.17.4.1
   GDP + trdrd => H2O + dGDP + trdox  (cytosol)
   Genes: BPAA_RS00655 or BPAA_RS01655

34. ATP:carbamate phosphotransferase, EC 2.7.2.2
   ATP + CO2 + NH3 => ADP + 2 H+ + Carbamoylphosphate  (cytosol)